Metabolic pathways - Sphingomonas sp. KC8 (part 6 of 8)
KEGG pathway spkc01100
Organism: Sphingomonas sp. KC8 (Prokaryotes > Bacteria > Alphaproteobacteria > Sphingomonas)
The steps and any description are KEGG's general ones. This genome's genes are matched to them by orthology.

Further reactions:
* 2-trans,6-trans-Farnesal <=> Farnesoic acid. 2-trans,6-trans-Farnesal + NAD+ + H2O <=> Farnesoic acid + NADH + H+ (R08146, EC 1.2.1.3). Catalysed by aldehyde dehydrogenase (NAD+): KC8_02880, KC8_06440, KC8_19870.
* 5-Hydroxyisourate <=> 5-Hydroxy-2-oxo-4-ureido-2,5-dihydro-1H-imidazole-5-carboxylate. 5-Hydroxyisourate + H2O <=> 5-Hydroxy-2-oxo-4-ureido-2,5-dihydro-1H-imidazole-5-carboxylate (R06601, EC 3.5.2.17). Catalysed by 5-hydroxyisourate hydrolase: KC8_05715.
* L-Threonine <=> 2-Oxobutanoate. L-Threonine <=> 2-Oxobutanoate + Ammonia (R00996, EC 4.3.1.19). Catalysed by threonine dehydratase: KC8_00300, KC8_15365.
* Ammonia <=> L-Glutamine. ATP + L-Glutamate + Ammonia <=> ADP + Orthophosphate + L-Glutamine (R00253, EC 6.3.1.2). Catalysed by glutamine synthetase: KC8_07005, KC8_12735, KC8_12765.
* Very-long-chain acyl-CoA <=> Very-long-chain alpha-carboxyacyl-CoA. ATP + Very-long-chain acyl-CoA + HCO3- <=> ADP + Orthophosphate + Very-long-chain alpha-carboxyacyl-CoA (R13256, EC 6.4.1.-). Catalysed by acetyl-CoA/propionyl-CoA/long-chain acyl-CoA carboxylase, biotin carboxylase, biotin carboxyl carrier protein: KC8_01910.
* (2R)-3-Sulfolactate <=> 3-Sulfopyruvate. (2R)-3-Sulfolactate + NAD+ <=> 3-Sulfopyruvate + NADH + H+ (R07136, EC 1.1.1.37). Catalysed by malate dehydrogenase: KC8_17990.
* 3-Oxopropanoate <=> Acetyl-CoA. 3-Oxopropanoate + CoA + NAD+ <=> Acetyl-CoA + CO2 + NADH + H+ (R00705, EC 1.2.1.18, 1.2.1.27). Catalysed by malonate-semialdehyde dehydrogenase (acetylating) / methylmalonate-semialdehyde dehydrogenase: KC8_11450.
* 3-Oxopropanoate <=> Acetyl-CoA. 3-Oxopropanoate + CoA + NADP+ <=> Acetyl-CoA + CO2 + NADPH + H+ (R00706, EC 1.2.1.18). Catalysed by malonate-semialdehyde dehydrogenase (acetylating) / methylmalonate-semialdehyde dehydrogenase: KC8_11450.
* Palmitoyl-CoA <=> 3-Dehydrosphinganine. Palmitoyl-CoA + L-Serine <=> 3-Dehydrosphinganine + CoA + CO2 (R01281, EC 2.3.1.50). Catalysed by serine palmitoyltransferase: KC8_18260.
* 2-Hydroxycyclohexane-1-carbonyl-CoA <=> 2-Oxocyclohexane-1-carbonyl-CoA. 2-Hydroxycyclohexane-1-carbonyl-CoA + NAD+ <=> 2-Oxocyclohexane-1-carbonyl-CoA + NADH + H+ (R05582, EC 1.1.1.-). Catalysed by 2-hydroxycyclohexanecarboxyl-CoA dehydrogenase: KC8_05050, KC8_05250, KC8_06375, KC8_19670.
* D-Galacturonate <=> D-Tagaturonate (R01983, EC 5.3.1.12). Catalysed by glucuronate isomerase: KC8_19545.
* L-Serine <=> Pyruvate. L-Serine <=> Pyruvate + Ammonia (R00220, EC 4.3.1.19). Catalysed by threonine dehydratase: KC8_00300, KC8_15365.
* 3-Aminopropanal <=> beta-Alanine. 3-Aminopropanal + NAD+ + H2O <=> beta-Alanine + NADH + H+ (R00904, EC 1.2.1.3). Catalysed by aldehyde dehydrogenase (NAD+): KC8_02880, KC8_06440, KC8_19870.
* 8-Amino-7-(carboxyamino)nonanoate <=> Dethiobiotin. 8-Amino-7-(carboxyamino)nonanoate + ATP <=> Dethiobiotin + ADP + Orthophosphate (R12934, EC 6.3.3.3). Catalysed by dethiobiotin synthetase: KC8_16265.
* GlcNAc-pyrophosphoryldecaprenol + dTDP-L-rhamnose <=> Rhamnosyl-N-acetyl-glucosaminyl-decaprenyl diphosphate. dTDP-L-rhamnose + GlcNAc-pyrophosphoryldecaprenol <=> dTDP + Rhamnosyl-N-acetyl-glucosaminyl-decaprenyl diphosphate (R12077, EC 2.4.1.289). Catalysed by N-acetylglucosaminyl-diphospho-decaprenol L-rhamnosyltransferase: KC8_08485.
* 1D-myo-Inositol 3-phosphate <=> myo-Inositol. 1D-myo-Inositol 3-phosphate + H2O <=> myo-Inositol + Orthophosphate (R01187, EC 3.1.3.25). Catalysed by myo-inositol-1(or 4)-monophosphatase: KC8_04225, KC8_15050.
* N4-Acetylaminobutanal <=> 4-Acetamidobutanoate. N4-Acetylaminobutanal + NAD+ + H2O <=> 4-Acetamidobutanoate + NADH + H+ (R05050, EC 1.2.1.3). Catalysed by aldehyde dehydrogenase (NAD+): KC8_02880, KC8_06440, KC8_19870.
* 6-Phospho-D-gluconate <=> 2-Dehydro-3-deoxy-6-phospho-D-gluconate. 6-Phospho-D-gluconate <=> 2-Dehydro-3-deoxy-6-phospho-D-gluconate + H2O (R02036, EC 4.2.1.12). Catalysed by phosphogluconate dehydratase: KC8_11865.
* UDP-alpha-D-galactose <=> UDP-glucose. UDP-glucose <=> UDP-alpha-D-galactose (R00291, EC 5.1.3.2). Catalysed by UDP-glucose 4-epimerase: KC8_08405, KC8_13980.
* 1-Acyl-sn-glycerol 3-phosphate <=> Phosphatidate. Phosphatidate + CoA <=> 1-Acyl-sn-glycerol 3-phosphate + Acyl-CoA (R02241, EC 2.3.1.51). Catalysed by 1-acyl-sn-glycerol-3-phosphate acyltransferase: KC8_16325.
* 2,5-Dioxopentanoate <=> 2-Oxoglutarate. 2,5-Dioxopentanoate + NADP+ + H2O <=> 2-Oxoglutarate + NADPH + H+ (R00264, EC 1.2.1.3). Catalysed by aldehyde dehydrogenase (NAD+): KC8_02880, KC8_06440, KC8_19870.
* (S)-1-Pyrroline-5-carboxylate <=> L-Proline. L-Proline + NAD+ <=> (S)-1-Pyrroline-5-carboxylate + NADH + H+ (R01248, EC 1.5.1.2). Catalysed by pyrroline-5-carboxylate reductase: KC8_08795.
* 3-(Methylthio)propanoyl-CoA <=> 3-(Methylthio)acryloyl-CoA. 3-(Methylthio)propanoyl-CoA + Acceptor <=> 3-(Methylthio)acryloyl-CoA + Reduced acceptor (R11130, EC 1.3.99.41). Catalysed by 3-(methylsulfanyl)propanoyl-CoA dehydrogenase: KC8_00485, KC8_02665.
* Canthaxanthin <=> Phoenicoxanthin. Canthaxanthin + 2 Reduced ferredoxin + H+ + Oxygen <=> Phoenicoxanthin + 2 Oxidized ferredoxin + H2O (R07568, EC 1.14.15.24). Catalysed by beta-carotene 3-hydroxylase: KC8_14900.
* Phoenicoxanthin <=> Astaxanthin. Phoenicoxanthin + 2 Reduced ferredoxin + H+ + Oxygen <=> Astaxanthin + 2 Oxidized ferredoxin + H2O (R07572, EC 1.14.15.24). Catalysed by beta-carotene 3-hydroxylase: KC8_14900.
* Prephenate <=> 3-(4-Hydroxyphenyl)pyruvate. Prephenate + NAD+ <=> 3-(4-Hydroxyphenyl)pyruvate + CO2 + NADH + H+ (R01728, EC 1.3.1.12). Catalysed by cyclohexadieny/prephenate dehydrogenase: KC8_14280.
* L-Arogenate <=> L-Tyrosine. L-Arogenate + NAD+ <=> L-Tyrosine + CO2 + NADH + H+ (R00732, EC 1.3.1.43). Catalysed by cyclohexadieny/prephenate dehydrogenase: KC8_14280.
* L-Arogenate <=> L-Phenylalanine. L-Arogenate <=> L-Phenylalanine + H2O + CO2 (R00691, EC 4.2.1.51). Catalysed by prephenate dehydratase: KC8_18725.
* L-Ornithine <=> Putrescine. L-Ornithine <=> Putrescine + CO2 (R00670, EC 4.1.1.17). Catalysed by ornithine decarboxylase: KC8_01340.
* D-Glucose 1-phosphate <=> D-Glucose 6-phosphate (R08639, EC 5.4.2.2). Catalysed by phosphoglucomutase: KC8_01385.
* D-Arginine <=> 5-Guanidino-2-oxopentanoate. D-Arginine + Acceptor + H2O <=> 5-Guanidino-2-oxopentanoate + Ammonia + Reduced acceptor (R11018, EC 1.4.99.6). Catalysed by D-arginine dehydrogenase: KC8_11005.
* UDP-N-acetyl-alpha-D-glucosamine <=> UDP-N-acetyl-D-mannosamine (R00420, EC 5.1.3.14). Catalysed by UDP-N-acetylglucosamine 2-epimerase (non-hydrolysing): KC8_05645.
* Hexadecanoic acid <=> Palmitoyl-CoA. ATP + Hexadecanoic acid + CoA <=> AMP + Palmitoyl-CoA + Diphosphate (R01280, EC 6.2.1.3). Catalysed by long-chain-fatty-acid---CoA ligase: KC8_07270, KC8_11600, KC8_19780.
* Ubiquinone + NADH + H+ => Ubiquinol + NAD+. Ubiquinone + NADH + H+ + 4 H+ <=> Ubiquinol + NAD+ + 4 H+ (R11945, EC 7.1.1.2). Catalysed by NADH-quinone oxidoreductase subunit A: KC8_04215; NADH-quinone oxidoreductase subunit B: KC8_04210; NADH-quinone oxidoreductase subunit C: KC8_04205; NADH-quinone oxidoreductase subunit D: KC8_04200; NADH-quinone oxidoreductase subunit E: KC8_04190; NADH-quinone oxidoreductase subunit F: KC8_04185; NADH-quinone oxidoreductase subunit G: KC8_04180; NADH-quinone oxidoreductase subunit H: KC8_04175; NADH-quinone oxidoreductase subunit I: KC8_04170; NADH-quinone oxidoreductase subunit J: KC8_04165; NADH-quinone oxidoreductase subunit K: KC8_04160; NADH-quinone oxidoreductase subunit L: KC8_04155; NADH-quinone oxidoreductase subunit M: KC8_04150; NADH-quinone oxidoreductase subunit N: KC8_04145.
* D-Ribose 5-phosphate <=> 5-Phospho-alpha-D-ribose 1-diphosphate. ATP + D-Ribose 5-phosphate <=> AMP + 5-Phospho-alpha-D-ribose 1-diphosphate (R01049, EC 2.7.6.1). Catalysed by ribose-phosphate pyrophosphokinase: KC8_13875, KC8_14395.
* 2-Oxoadipate <=> Glutaryl-CoA. 2-Oxoadipate + CoA + NAD+ <=> Glutaryl-CoA + CO2 + NADH + H+ (R01933, EC 1.2.1.-). Catalysed by dihydrolipoyl dehydrogenase: KC8_15430, KC8_18010; 2-oxoglutarate dehydrogenase E2 component (dihydrolipoamide succinyltransferase): KC8_18005.
* (2S)-3-Sulfolactaldehyde <=> (2S)-2,3-Dihydroxypropane-1-sulfonate. (2S)-2,3-Dihydroxypropane-1-sulfonate + NAD+ <=> (2S)-3-Sulfolactaldehyde + NADH + H+ (R10719, EC 1.1.1.373). Catalysed by 4-hydroxybutyrate dehydrogenase / sulfolactaldehyde 3-reductase: KC8_02205.
* Malonyl-[acyl-carrier protein] + Hexadecanoyl-[acp] <=> 3-Oxostearoyl-[acp]. Hexadecanoyl-[acp] + Malonyl-[acyl-carrier protein] <=> 3-Oxostearoyl-[acp] + Acyl-carrier protein + CO2 (R07762, EC 2.3.1.179). Catalysed by 3-oxoacyl-[acyl-carrier-protein] synthase II: KC8_03405.
* 3-Oxostearoyl-[acp] <=> (3R)-3-Hydroxyoctadecanoyl-[acyl-carrier protein]. 3-Oxostearoyl-[acp] + NADPH + H+ <=> (3R)-3-Hydroxyoctadecanoyl-[acyl-carrier protein] + NADP+ (R07763, EC 1.1.1.100). Catalysed by 3-oxoacyl-[acyl-carrier protein] reductase: KC8_00860, KC8_02360, KC8_03415, KC8_05510, KC8_06490, KC8_07075, KC8_09705, KC8_19605.
* (3R)-3-Hydroxyoctadecanoyl-[acyl-carrier protein] <=> (2E)-Octadecenoyl-[acp]. (3R)-3-Hydroxyoctadecanoyl-[acyl-carrier protein] <=> (2E)-Octadecenoyl-[acp] + H2O (R07764, EC 2.3.1.-, 4.2.1.-). Catalysed by 3-hydroxyacyl-[acyl-carrier-protein] dehydratase: KC8_07680.
* (2E)-Octadecenoyl-[acp] <=> Octadecanoyl-[acyl-carrier protein]. (2E)-Octadecenoyl-[acp] + NADH + H+ <=> Octadecanoyl-[acyl-carrier protein] + NAD+ (R07765, EC 1.3.1.9). Catalysed by enoyl-[acyl-carrier protein] reductase I: KC8_19965; enoyl-[acyl-carrier protein] reductase II: KC8_02905.
* Retinol <=> Retinal. Retinol + NAD+ <=> Retinal + NADH + H+ (R02124, EC 1.1.1.1). Catalysed by S-(hydroxymethyl)glutathione dehydrogenase / alcohol dehydrogenase: KC8_00680, KC8_19855; alcohol dehydrogenase, propanol-preferring: KC8_13900.
* Links beta-Carotene and Zeaxanthin. beta-Carotene + 4 Reduced ferredoxin + 2 H+ + 2 Oxygen <=> Zeaxanthin + 4 Oxidized ferredoxin + 2 H2O (R09747, EC 1.14.15.24). Catalysed by beta-carotene 3-hydroxylase: KC8_14900.
* CoA <=> Acyl-carrier protein. CoA + Apo-[acyl-carrier protein] <=> Adenosine 3',5'-bisphosphate + Acyl-carrier protein (R01625, EC 2.7.8.7). Catalysed by holo-[acyl-carrier protein] synthase: KC8_10745.
* Pantetheine 4'-phosphate <=> Dephospho-CoA. Dephospho-CoA + H2O <=> Pantetheine 4'-phosphate + AMP (R03036, EC 3.6.1.9). Catalysed by nucleoside triphosphate diphosphatase: KC8_02655.
* Acetoacetyl-CoA <=> Acetoacetate. Succinyl-CoA + Acetoacetate <=> Succinate + Acetoacetyl-CoA (R00410, EC 2.8.3.5). Catalysed by 3-oxoacid CoA-transferase subunit A: KC8_06840; 3-oxoacid CoA-transferase subunit B: KC8_06845.
* Acetoacetyl-CoA <=> (S)-3-Hydroxybutanoyl-CoA. (S)-3-Hydroxybutanoyl-CoA + NADP+ <=> Acetoacetyl-CoA + NADPH + H+ (R01976, EC 1.1.1.157). Catalysed by 3-hydroxybutyryl-CoA dehydrogenase: KC8_11625.
* (S)-3-Hydroxybutanoyl-CoA <=> (R)-3-Hydroxybutanoyl-CoA (R03276, EC 5.1.2.3). Catalysed by 3-hydroxyacyl-CoA dehydrogenase / enoyl-CoA hydratase / 3-hydroxybutyryl-CoA epimerase: KC8_06305.
* (R)-3-Hydroxybutanoyl-CoA <=> Poly-beta-hydroxybutyrate. n (R)-3-Hydroxybutanoyl-CoA <=> Poly-beta-hydroxybutyrate + n CoA (R04254, EC 2.3.1.304). Catalysed by poly[(R)-3-hydroxyalkanoate] polymerase subunit PhaC: KC8_00890, KC8_11780.
* Poly-beta-hydroxybutyrate <=> (R)-3-((R)-3-Hydroxybutanoyloxy)butanoate. Poly-beta-hydroxybutyrate + H2O <=> Poly[(R)-3-hydroxybutanoate]x + (R)-3-((R)-3-Hydroxybutanoyloxy)butanoate (R05118, EC 3.1.1.75). Catalysed by poly(3-hydroxybutyrate) depolymerase: KC8_18185.
* Episterol <=> 5,7,24(28)-Ergostatrienol. Episterol + 2 Ferrocytochrome b5 + Oxygen + 2 H+ <=> 5,7,24(28)-Ergostatrienol + 2 Ferricytochrome b5 + 2 H2O (R07505). Catalysed by Delta7-sterol 5-desaturase: KC8_11295.
* 3-Oxopropanoate <=> beta-Alanine. L-Alanine + 3-Oxopropanoate <=> Pyruvate + beta-Alanine (R00907, EC 2.6.1.18). Catalysed by beta-alanine--pyruvate transaminase: KC8_12770.
* Propanoyl-CoA <=> 2-Methylacetoacetyl-CoA. Propanoyl-CoA + Acetyl-CoA <=> CoA + 2-Methylacetoacetyl-CoA (R00927, EC 2.3.1.16). Catalysed by acetyl-CoA acyltransferase: KC8_01010, KC8_01045, KC8_18205.
* Propanoyl-CoA <=> Enzyme N6-(S-propyldihydrolipoyl)lysine. Propanoyl-CoA + Enzyme N6-(dihydrolipoyl)lysine <=> CoA + Enzyme N6-(S-propyldihydrolipoyl)lysine (R10998, EC 2.3.1.168). Catalysed by 2-oxoisovalerate dehydrogenase E2 component (dihydrolipoyl transacylase): KC8_03335.
* 2,5-Dichloro-4-oxohex-2-enedioate <=> 2,5-Dichloro-carboxymethylenebut-2-en-4-olide. 2,5-Dichloro-carboxymethylenebut-2-en-4-olide + H2O <=> 2,5-Dichloro-4-oxohex-2-enedioate (R06835, EC 3.1.1.45). Catalysed by carboxymethylenebutenolidase: KC8_12605.
* L-Glutamate <=> L-Glutamine. L-Glutamine + H2O <=> L-Glutamate + Ammonia (R00256, EC 3.5.1.2, 6.3.5.5). Catalysed by glutaminase: KC8_15600; carbamoyl-phosphate synthase large subunit: KC8_01840, KC8_17175; carbamoyl-phosphate synthase small subunit: KC8_01830; phosphoribosylformylglycinamidine synthase subunit PurQ / glutaminase: KC8_04335.
* L-Glutamate <=> D-Glutamate (R00260, EC 5.1.1.3). Catalysed by glutamate racemase: KC8_17285.
* 2-Oxoglutarate <=> L-Glutamate. 2 L-Glutamate + NADP+ <=> L-Glutamine + 2-Oxoglutarate + NADPH + H+ (R00114, EC 1.4.1.13). Catalysed by glutamate synthase (NADPH) large chain: KC8_16005; glutamate synthase (NADPH) small chain: KC8_15995.
* L-Glutamate <=> (S)-1-Pyrroline-5-carboxylate. (S)-1-Pyrroline-5-carboxylate + NAD+ + 2 H2O <=> L-Glutamate + NADH + H+ (R00707, EC 1.2.1.88). Catalysed by RHH-type transcriptional regulator, proline utilization regulon repressor / proline dehydrogenase / delta 1-pyrroline-5-carboxylate dehydrogenase: KC8_07265.
* 2-Oxoglutarate <=> L-Glutamate. L-Glutamate + NAD+ + H2O <=> 2-Oxoglutarate + Ammonia + NADH + H+ (R00243, EC 1.4.1.2). Catalysed by glutamate dehydrogenase: KC8_10435.
* (4R)-4-Hydroxy-2-oxoglutarate <=> L-erythro-4-Hydroxyglutamate. L-erythro-4-Hydroxyglutamate + 2-Oxoglutarate <=> (4R)-4-Hydroxy-2-oxoglutarate + L-Glutamate (R05052, EC 2.6.1.1). Catalysed by aspartate aminotransferase: KC8_15160.
* L-erythro-4-Hydroxyglutamate <=> L-1-Pyrroline-3-hydroxy-5-carboxylate. L-1-Pyrroline-3-hydroxy-5-carboxylate + NAD+ + 2 H2O <=> L-erythro-4-Hydroxyglutamate + NADH + H+ (R04444, EC 1.2.1.88). Catalysed by RHH-type transcriptional regulator, proline utilization regulon repressor / proline dehydrogenase / delta 1-pyrroline-5-carboxylate dehydrogenase: KC8_07265.
* L-erythro-4-Hydroxyglutamate <=> L-1-Pyrroline-3-hydroxy-5-carboxylate. L-1-Pyrroline-3-hydroxy-5-carboxylate + NADP+ + 2 H2O <=> L-erythro-4-Hydroxyglutamate + NADPH + H+ (R04445, EC 1.2.1.88). Catalysed by RHH-type transcriptional regulator, proline utilization regulon repressor / proline dehydrogenase / delta 1-pyrroline-5-carboxylate dehydrogenase: KC8_07265.
* L-erythro-4-Hydroxyglutamate <=> L-4-Hydroxyglutamate semialdehyde. L-erythro-4-Hydroxyglutamate + NADH + H+ <=> L-4-Hydroxyglutamate semialdehyde + NAD+ + H2O (R05051, EC 1.2.1.88). Catalysed by RHH-type transcriptional regulator, proline utilization regulon repressor / proline dehydrogenase / delta 1-pyrroline-5-carboxylate dehydrogenase: KC8_07265.
* Glyoxylate <=> Glycolate. Glycolate + Acceptor <=> Glyoxylate + Reduced acceptor (R00476, EC 1.1.99.14). Catalysed by glycolate dehydrogenase FAD-linked subunit: KC8_16360; glycolate dehydrogenase FAD-binding subunit: KC8_16355; glycolate dehydrogenase iron-sulfur subunit: KC8_16350.
* Glycine <=> L-Threonine. L-Threonine <=> Glycine + Acetaldehyde (R00751, EC 4.1.2.48). Catalysed by threonine aldolase: KC8_19910.
* Pyruvate <=> (S)-Lactate. (S)-Lactate + 2 Ferricytochrome c <=> Pyruvate + 2 Ferrocytochrome c + 2 H+ (R00196, EC 1.1.2.3). Catalysed by L-lactate dehydrogenase (cytochrome): KC8_09435.
* Acetate <=> Acetyl-CoA. ATP + Acetate + CoA <=> ADP + Acetyl-CoA + Orthophosphate (R00229, EC 6.2.1.13). Catalysed by acetate---CoA ligase (ADP-forming): KC8_10380.
* Acetate <=> Acetyl adenylate. ATP + Acetate <=> Diphosphate + Acetyl adenylate (R00316, EC 6.2.1.1). Catalysed by acetyl-CoA synthetase: KC8_00610.
* Acetyl adenylate <=> Acetyl-CoA. Acetyl adenylate + CoA <=> AMP + Acetyl-CoA (R00236, EC 6.2.1.1). Catalysed by acetyl-CoA synthetase: KC8_00610.
* Acetaldehyde <=> Acetate. Acetaldehyde + NAD+ + H2O <=> Acetate + NADH + H+ (R00710, EC 1.2.1.3). Catalysed by aldehyde dehydrogenase (NAD+): KC8_02880, KC8_06440, KC8_19870.
* Acetaldehyde <=> Acetate. Acetaldehyde + NADP+ + H2O <=> Acetate + NADPH + H+ (R00711, EC 1.2.1.-). Catalysed by aldehyde dehydrogenase: KC8_13905.
* alpha-D-Ribose 1,2-cyclic phosphate 5-phosphate <=> D-Ribose 1,5-bisphosphate. alpha-D-Ribose 1,2-cyclic phosphate 5-phosphate + H2O <=> D-Ribose 1,5-bisphosphate (R10205, EC 3.1.4.55). Catalysed by phosphoribosyl 1,2-cyclic phosphate phosphodiesterase: KC8_01790.
* Pyruvate <=> (R)-Lactate. (R)-Lactate + 2 Ferricytochrome c <=> Pyruvate + 2 Ferrocytochrome c + 2 H+ (R00197, EC 1.1.2.4). Catalysed by D-lactate dehydrogenase (cytochrome): KC8_05110.
* Acetyl phosphate <=> Acetate. Acetyl phosphate + H2O <=> Acetate + Orthophosphate (R00317, EC 3.6.1.7). Catalysed by acylphosphatase: KC8_09680.
* Pyruvate <=> L-Cysteine. L-Cysteine + H2O <=> Hydrogen sulfide + Pyruvate + Ammonia (R00782, EC 4.4.1.13). Catalysed by cysteine-S-conjugate beta-lyase: KC8_12010.
* L-Cystine <=> Thiocysteine. L-Cystine + H2O <=> Pyruvate + Ammonia + Thiocysteine (R02408, EC 4.4.1.13). Catalysed by cysteine-S-conjugate beta-lyase: KC8_12010.
* L-Cysteate <=> 3-Sulfopyruvate. L-Cysteate + 2-Oxoglutarate <=> 3-Sulfopyruvate + L-Glutamate (R02433, EC 2.6.1.1). Catalysed by aspartate aminotransferase: KC8_15160.
* D-Alanine <=> D-Alanyl-D-alanine. ATP + 2 D-Alanine <=> ADP + Orthophosphate + D-Alanyl-D-alanine (R01150, EC 6.3.2.4). Catalysed by D-alanine-D-alanine ligase: KC8_09110.
* Pyruvate <=> Mercaptopyruvate. Mercaptopyruvate + Thioredoxin <=> Hydrogen sulfide + Pyruvate + Thioredoxin disulfide (R03105, EC 2.8.1.2). Catalysed by thiosulfate/3-mercaptopyruvate sulfurtransferase: KC8_12015.
* 3-Sulfinylpyruvate <=> 3-Sulfino-L-alanine. 3-Sulfino-L-alanine + 2-Oxoglutarate <=> 3-Sulfinylpyruvate + L-Glutamate (R02619, EC 2.6.1.1). Catalysed by aspartate aminotransferase: KC8_15160.
* L-Cysteine + [Enzyme]-cysteine <=> [Enzyme]-S-sulfanylcysteine. [Enzyme]-cysteine + L-Cysteine <=> [Enzyme]-S-sulfanylcysteine + L-Alanine (R07460, EC 2.8.1.7). Catalysed by cysteine desulfurase: KC8_01355, KC8_01360.
* Mercaptopyruvate <=> L-Cysteine. L-Cysteine + 2-Oxoglutarate <=> Mercaptopyruvate + Glutamate (R00896, EC 2.6.1.1). Catalysed by aspartate aminotransferase: KC8_15160.
* Phosphoenolpyruvate <=> Pyruvate. Nucleoside triphosphate + Pyruvate <=> NDP + Phosphoenolpyruvate (R02320, EC 2.7.1.40). Catalysed by pyruvate kinase: KC8_15170.
* Enolpyruvoyl-2-diphospho-5'-guanosine <=> Dehydro coenzyme F420-0. Enolpyruvoyl-2-diphospho-5'-guanosine + 7,8-Didemethyl-8-hydroxy-5-deazariboflavin <=> GMP + Dehydro coenzyme F420-0 (R12648, EC 2.7.8.28). Catalysed by LPPG:FO 2-phospho-L-lactate transferase: KC8_00655.
* Oxaloacetate <=> L-Aspartate. L-Aspartate + H2O + Oxygen <=> Oxaloacetate + Ammonia + Hydrogen peroxide (R00357, EC 1.4.3.16). Catalysed by L-aspartate oxidase: KC8_14930.
* Glyoxylate <=> Glycolate. Glycolate + NAD+ <=> Glyoxylate + NADH + H+ (R00717, EC 1.1.1.26). Catalysed by glyoxylate reductase: KC8_04120.
* 2-Oxoglutarate <=> Succinyl-CoA. 2-Oxoglutarate + CoA + NAD+ <=> Succinyl-CoA + CO2 + NADH + H+ (R08549, EC 1.2.1.105). Catalysed by 2-oxoglutarate dehydrogenase E1 component: KC8_18000; dihydrolipoyl dehydrogenase: KC8_15430, KC8_18010; 2-oxoglutarate dehydrogenase E2 component (dihydrolipoamide succinyltransferase): KC8_18005.
* D-Glutamate <=> D-Glutamine. D-Glutamine + H2O <=> D-Glutamate + Ammonia (R01579, EC 3.5.1.2). Catalysed by glutaminase: KC8_15600; phosphoribosylformylglycinamidine synthase subunit PurQ / glutaminase: KC8_04335.
* 4-Hydroxybutanoic acid <=> Succinate semialdehyde. 4-Hydroxybutanoic acid + NAD+ <=> Succinate semialdehyde + NADH + H+ (R01644, EC 1.1.1.61). Catalysed by 4-hydroxybutyrate dehydrogenase / sulfolactaldehyde 3-reductase: KC8_02205.
* 2-Methylpropanoyl-CoA <=> 2-Methylprop-2-enoyl-CoA. 2-Methylpropanoyl-CoA + Acceptor <=> 2-Methylprop-2-enoyl-CoA + Reduced acceptor (R02661, EC 1.3.8.7). Catalysed by acyl-CoA dehydrogenase: KC8_02235, KC8_03535, KC8_05945, KC8_06350, KC8_12845, KC8_19675.
* 2-Methylprop-2-enoyl-CoA <=> (S)-3-Hydroxyisobutyryl-CoA. 2-Methylprop-2-enoyl-CoA + H2O <=> (S)-3-Hydroxyisobutyryl-CoA (R04224, EC 4.2.1.17). Catalysed by enoyl-CoA hydratase: KC8_11435; 3-hydroxyacyl-CoA dehydrogenase / enoyl-CoA hydratase / 3-hydroxybutyryl-CoA epimerase: KC8_06305.
* (S)-3-Hydroxyisobutyrate <=> (S)-Methylmalonate semialdehyde. (S)-3-Hydroxyisobutyrate + NAD+ <=> (S)-Methylmalonate semialdehyde + NADH + H+ (R05066, EC 1.1.1.31). Catalysed by 3-hydroxyisobutyrate dehydrogenase: KC8_02885, KC8_11430.
* (S)-Methylmalonate semialdehyde <=> Propanoyl-CoA. (S)-Methylmalonate semialdehyde + CoA + NAD+ <=> Propanoyl-CoA + CO2 + NADH + H+ (R00935, EC 1.2.1.27). Catalysed by malonate-semialdehyde dehydrogenase (acetylating) / methylmalonate-semialdehyde dehydrogenase: KC8_11450.
* (S)-Methylmalonate semialdehyde <=> Methylmalonate. (S)-Methylmalonate semialdehyde + NAD+ + H2O <=> Methylmalonate + NADH + H+ (R03869, EC 1.2.1.3). Catalysed by aldehyde dehydrogenase (NAD+): KC8_02880, KC8_06440, KC8_19870.
* (S)-Methylmalonate semialdehyde <=> L-3-Aminoisobutanoate. L-Alanine + (S)-Methylmalonate semialdehyde <=> Pyruvate + L-3-Aminoisobutanoate (R04187, EC 2.6.1.18). Catalysed by beta-alanine--pyruvate transaminase: KC8_12770.
* 2-Methylpropanoyl-CoA <=> [Dihydrolipoyllysine-residue (2-methylpropanoyl)transferase] S-(2-methylpropanoyl)dihydrolipoyllysine. 2-Methylpropanoyl-CoA + Enzyme N6-(dihydrolipoyl)lysine <=> CoA + [Dihydrolipoyllysine-residue (2-methylpropanoyl)transferase] S-(2-methylpropanoyl)dihydrolipoyllysine (R02662, EC 2.3.1.168). Catalysed by 2-oxoisovalerate dehydrogenase E2 component (dihydrolipoyl transacylase): KC8_03335.
* D-Phenylalanine <=> Phenylpyruvate. D-Phenylalanine + H2O + Quinone <=> Phenylpyruvate + Ammonia + Hydroquinone (R01374, EC 1.4.5.1). Catalysed by D-amino-acid dehydrogenase: KC8_07060.
* Phenylpyruvate <=> 2-Hydroxyphenylacetate. Phenylpyruvate + Oxygen <=> 2-Hydroxyphenylacetate + CO2 (R01372, EC 1.13.11.27). Catalysed by 4-hydroxyphenylpyruvate dioxygenase: KC8_03040.
* 2-Phenylacetamide <=> Phenylacetic acid. 2-Phenylacetamide + H2O <=> Phenylacetic acid + Ammonia (R02540, EC 3.5.1.4). Catalysed by amidase: KC8_09510.
* 3-Fumarylpyruvate <=> Fumarate + Pyruvate. 3-Fumarylpyruvate + H2O <=> Fumarate + Pyruvate (R01085, EC 3.7.1.20). Catalysed by fumarylpyruvate hydrolase: KC8_11540.
* L-Phenylalanine <=> L-Tyrosine. Tetrahydrobiopterin + L-Phenylalanine + Oxygen <=> Dihydrobiopterin + L-Tyrosine + H2O (R01795, EC 1.14.16.1). Catalysed by phenylalanine-4-hydroxylase: KC8_17825.
* Mandelonitrile <=> Prunasin. Prunasin + H2O <=> Mandelonitrile + D-Glucose (R02558, EC 3.2.1.21). Catalysed by beta-glucosidase: KC8_02305.
* Prunasin <=> Amygdalin. Prunasin + D-Glucose <=> Amygdalin + H2O (R02985, EC 3.2.1.21). Catalysed by beta-glucosidase: KC8_02305.
* Isoquercitrin <=> Rutin. Rutin + H2O <=> Isoquercitrin + beta-L-Rhamnose (R13063, EC 3.2.1.40). Catalysed by alpha-L-rhamnosidase: KC8_02390.
* Quercetin <=> Isoquercitrin. Isoquercitrin + H2O <=> Quercetin + beta-D-Glucose (R13065, EC 3.2.1.21). Catalysed by beta-glucosidase: KC8_02305.
* Itaconate <=> Itaconyl-CoA. ATP + Itaconate + CoA <=> ADP + Orthophosphate + Itaconyl-CoA (R02404, EC 6.2.1.5). Catalysed by succinyl-CoA synthetase alpha subunit: KC8_17995; succinyl-CoA synthetase beta subunit: KC8_14340.
* 2-Aminomuconate <=> gamma-Oxalocrotonate. 2-Aminomuconate + H2O <=> gamma-Oxalocrotonate + Ammonia (R03887, EC 3.5.99.5). Catalysed by 2-aminomuconate deaminase: KC8_11580.
* GTP <=> GMP. GTP + H2O <=> GMP + Diphosphate (R00426, EC 3.6.1.9). Catalysed by nucleoside triphosphate diphosphatase: KC8_02655.
* GTP <=> Guanosine 3'-diphosphate 5'-triphosphate. ATP + GTP <=> AMP + Guanosine 3'-diphosphate 5'-triphosphate (R00429, EC 2.7.6.5). Catalysed by GTP diphosphokinase / guanosine-3',5'-bis(diphosphate) 3'-diphosphatase: KC8_15110.
* Guanosine 3'-diphosphate 5'-triphosphate <=> Guanosine 3',5'-bis(diphosphate). Guanosine 3'-diphosphate 5'-triphosphate + H2O <=> Guanosine 3',5'-bis(diphosphate) + Orthophosphate (R03409, EC 3.6.1.11, 3.6.1.40). Catalysed by exopolyphosphatase / guanosine-5'-triphosphate,3'-diphosphate pyrophosphatase: KC8_00410, KC8_11905.
* Guanosine 3',5'-bis(diphosphate) <=> GDP. Guanosine 3',5'-bis(diphosphate) + H2O <=> GDP + Diphosphate (R00336, EC 3.1.7.2). Catalysed by GTP diphosphokinase / guanosine-3',5'-bis(diphosphate) 3'-diphosphatase: KC8_15110.
* GDP <=> GTP. GTP + Pyruvate <=> GDP + Phosphoenolpyruvate (R00430, EC 2.7.1.40). Catalysed by pyruvate kinase: KC8_15170.
* GTP <=> 3',5'-Cyclic GMP. GTP <=> 3',5'-Cyclic GMP + Diphosphate (R00434, EC 4.6.1.1). Catalysed by adenylate cyclase: KC8_03055, KC8_06955.
* Xanthosine 5'-phosphate <=> Xanthosine. Xanthosine 5'-phosphate + H2O <=> Xanthosine + Orthophosphate (R02719, EC 3.1.3.5). Catalysed by 5'/3'-nucleotidase: KC8_00230, KC8_05760, KC8_07335.
* dGTP <=> dGMP. dGTP + H2O <=> dGMP + Diphosphate (R01855, EC 3.6.1.-). Catalysed by XTP/dITP diphosphohydrolase: KC8_18875.
* dGTP <=> Deoxyguanosine. dGTP + H2O <=> Deoxyguanosine + Triphosphate (R01856, EC 3.1.5.1). Catalysed by dGTPase: KC8_09080, KC8_11530.
* Deoxyguanosine <=> dGMP. dGMP + H2O <=> Deoxyguanosine + Orthophosphate (R01968, EC 3.1.3.5). Catalysed by 5'/3'-nucleotidase: KC8_00230, KC8_05760, KC8_07335.
* Dihydrofolate <=> Folate. Dihydrofolate + NAD+ <=> Folate + NADH + H+ (R02235, EC 1.5.1.3). Catalysed by dihydrofolate reductase: KC8_11960.
* Folate <=> Tetrahydrofolate. Tetrahydrofolate + 2 NAD+ <=> Folate + 2 NADH + 2 H+ (R00937, EC 1.5.1.3). Catalysed by dihydrofolate reductase: KC8_11960.
* Tetrahydrofolate <=> 10-Formyltetrahydrofolate. 10-Formyltetrahydrofolate + H2O <=> Formate + Tetrahydrofolate (R00944, EC 3.5.1.10). Catalysed by formyltetrahydrofolate deformylase: KC8_16415.
* Tetrahydrofolate <=> 10-Formyltetrahydrofolate. L-Methionyl-tRNA + 10-Formyltetrahydrofolate <=> Tetrahydrofolate + N-Formylmethionyl-tRNA (R03940, EC 2.1.2.9). Catalysed by methionyl-tRNA formyltransferase: KC8_01720, KC8_17165.
* Tetrahydrofolate <=> 5,10-Methenyltetrahydrofolate. 5'-Phosphoribosylglycinamide + 5,10-Methenyltetrahydrofolate + H2O <=> 5'-Phosphoribosyl-N-formylglycinamide + Tetrahydrofolate (R04326, EC 2.1.2.2). Catalysed by phosphoribosylglycinamide formyltransferase 1: KC8_00385.
* Folate <=> Tetrahydrofolate. Tetrahydrofolate + 2 NADP+ <=> Folate + 2 NADPH + 2 H+ (R00940, EC 1.5.1.3). Catalysed by dihydrofolate reductase: KC8_11960.
* Dihydrofolate <=> Folate. Dihydrofolate + NADP+ <=> Folate + NADPH + H+ (R02236, EC 1.5.1.3). Catalysed by dihydrofolate reductase: KC8_11960.
* L-Methionine <=> Methanethiol. O-Acetyl-L-homoserine + Methanethiol <=> L-Methionine + Acetate (R00651, EC 2.5.1.49). Catalysed by O-acetylhomoserine (thiol)-lyase: KC8_05010.
* Thiosulfate <=> Sulfite. Thiosulfate + Cyanide ion <=> Sulfite + Thiocyanate (R01931, EC 2.8.1.1). Catalysed by thiosulfate/3-mercaptopyruvate sulfurtransferase: KC8_12015.
* AMP <=> Adenine. AMP + H2O <=> Adenine + D-Ribose 5-phosphate (R00182, EC 3.2.2.4). Catalysed by AMP nucleosidase: KC8_05485.
* Adenosine <=> Adenine. Adenosine + Orthophosphate <=> Adenine + alpha-D-Ribose 1-phosphate (R01561, EC 2.4.2.1). Catalysed by purine-nucleoside/S-methyl-5'-thioadenosine phosphorylase / adenosine deaminase: KC8_08600.
* AMP <=> Adenine. AMP + Diphosphate <=> Adenine + 5-Phospho-alpha-D-ribose 1-diphosphate (R00190, EC 2.4.2.7). Catalysed by adenine phosphoribosyltransferase: KC8_07750.
